Metabolic pathways - Parasaccharibacter sp. TMW 2.1888 (part 1 of 5)
KEGG pathway parz01100
Organism: Parasaccharibacter sp. TMW 2.1888 (Prokaryotes > Bacteria > Alphaproteobacteria > Parasaccharibacter)
Genes are placed on KEGG's reference pathway by orthology. The organism may not use every step.
Class: Pathway map

Fatty acid biosynthesis, elongation (module M00083, complete in this genome)
Step 1: Acetyl-[acyl-carrier protein] + Malonyl-[acyl-carrier protein] <=> Acetoacetyl-[acp]. Acetyl-[acyl-carrier protein] + Malonyl-[acyl-carrier protein] <=> Acetoacetyl-[acp] + CO2 + Acyl-carrier protein (R04355, EC 2.3.1.179, 2.3.1.41). Catalysed by 3-oxoacyl-[acyl-carrier-protein] synthase I: DTQ13_05175; 3-oxoacyl-[acyl-carrier-protein] synthase II: fabF (DTQ13_00125).
Step 2: Acetoacetyl-[acp] <=> (3R)-3-Hydroxybutanoyl-[acyl-carrier protein]. (3R)-3-Hydroxybutanoyl-[acyl-carrier protein] + NADP+ <=> Acetoacetyl-[acp] + NADPH + H+ (R04533, EC 1.1.1.100). Catalysed by 3-oxoacyl-[acyl-carrier protein] reductase: fabG (DTQ13_00135), DTQ13_07855.
Step 3: (3R)-3-Hydroxybutanoyl-[acyl-carrier protein] <=> But-2-enoyl-[acyl-carrier protein]. (3R)-3-Hydroxybutanoyl-[acyl-carrier protein] <=> But-2-enoyl-[acyl-carrier protein] + H2O (R04428, EC 4.2.1.59). Catalysed by 3-hydroxyacyl-[acyl-carrier-protein] dehydratase: fabZ (DTQ13_07505).
Step 4: But-2-enoyl-[acyl-carrier protein] <=> Butyryl-[acp]. Butyryl-[acp] + NAD+ <=> But-2-enoyl-[acyl-carrier protein] + NADH + H+ (R04429, EC 1.3.1.9). Catalysed by enoyl-[acyl-carrier protein] reductase I: DTQ13_00340; enoyl-[acyl-carrier protein] reductase II: DTQ13_00580. Alternatively: Butyryl-[acp] + NADP+ <=> But-2-enoyl-[acyl-carrier protein] + NADPH + H+ (R04430, EC 1.3.1.10). Catalysed by enoyl-[acyl-carrier protein] reductase I: DTQ13_00340.
Step 5: Butyryl-[acp] + Malonyl-[acyl-carrier protein] <=> 3-Oxohexanoyl-[acp]. Butyryl-[acp] + Malonyl-[acyl-carrier protein] <=> 3-Oxohexanoyl-[acp] + CO2 + Acyl-carrier protein (R04952, EC 2.3.1.179, 2.3.1.41). Catalysed by 3-oxoacyl-[acyl-carrier-protein] synthase I: DTQ13_05175; 3-oxoacyl-[acyl-carrier-protein] synthase II: fabF.
Step 6: 3-Oxohexanoyl-[acp] <=> (3R)-3-Hydroxyhexanoyl-[acyl-carrier protein]. (3R)-3-Hydroxyhexanoyl-[acyl-carrier protein] + NADP+ <=> 3-Oxohexanoyl-[acp] + NADPH + H+ (R04953, EC 1.1.1.100). Catalysed by 3-oxoacyl-[acyl-carrier protein] reductase: fabG, DTQ13_07855.
Step 7: (3R)-3-Hydroxyhexanoyl-[acyl-carrier protein] <=> trans-Hex-2-enoyl-[acp]. (3R)-3-Hydroxyhexanoyl-[acyl-carrier protein] <=> trans-Hex-2-enoyl-[acp] + H2O (R04954, EC 4.2.1.59). Catalysed by 3-hydroxyacyl-[acyl-carrier-protein] dehydratase: fabZ.
Step 8: trans-Hex-2-enoyl-[acp] <=> Hexanoyl-[acp]. Hexanoyl-[acp] + NAD+ <=> trans-Hex-2-enoyl-[acp] + NADH + H+ (R04955, EC 1.3.1.9). Catalysed by enoyl-[acyl-carrier protein] reductase I: DTQ13_00340; enoyl-[acyl-carrier protein] reductase II: DTQ13_00580. Alternatively: Hexanoyl-[acp] + NADP+ <=> trans-Hex-2-enoyl-[acp] + NADPH + H+ (R04956, EC 1.3.1.10). Catalysed by enoyl-[acyl-carrier protein] reductase I: DTQ13_00340.
Step 9: Hexanoyl-[acp] + Malonyl-[acyl-carrier protein] <=> 3-Oxooctanoyl-[acp]. Hexanoyl-[acp] + Malonyl-[acyl-carrier protein] <=> 3-Oxooctanoyl-[acp] + CO2 + Acyl-carrier protein (R04957, EC 2.3.1.179, 2.3.1.41). Catalysed by 3-oxoacyl-[acyl-carrier-protein] synthase I: DTQ13_05175; 3-oxoacyl-[acyl-carrier-protein] synthase II: fabF.
Step 10: 3-Oxooctanoyl-[acp] <=> (3R)-3-Hydroxyoctanoyl-[acyl-carrier protein]. (3R)-3-Hydroxyoctanoyl-[acyl-carrier protein] + NADP+ <=> 3-Oxooctanoyl-[acp] + NADPH + H+ (R04536, EC 1.1.1.100). Catalysed by 3-oxoacyl-[acyl-carrier protein] reductase: fabG, DTQ13_07855.
Step 11: (3R)-3-Hydroxyoctanoyl-[acyl-carrier protein] <=> trans-Oct-2-enoyl-[acp]. (3R)-3-Hydroxyoctanoyl-[acyl-carrier protein] <=> trans-Oct-2-enoyl-[acp] + H2O (R04537, EC 4.2.1.59). Catalysed by 3-hydroxyacyl-[acyl-carrier-protein] dehydratase: fabZ.
Step 12: trans-Oct-2-enoyl-[acp] <=> Octanoyl-[acp]. Octanoyl-[acp] + NAD+ <=> trans-Oct-2-enoyl-[acp] + NADH + H+ (R04958, EC 1.3.1.9). Catalysed by enoyl-[acyl-carrier protein] reductase I: DTQ13_00340; enoyl-[acyl-carrier protein] reductase II: DTQ13_00580. Alternatively: Octanoyl-[acp] + NADP+ <=> trans-Oct-2-enoyl-[acp] + NADPH + H+ (R04959, EC 1.3.1.10). Catalysed by enoyl-[acyl-carrier protein] reductase I: DTQ13_00340.
Step 13: Octanoyl-[acp] + Malonyl-[acyl-carrier protein] <=> 3-Oxodecanoyl-[acp]. Octanoyl-[acp] + Malonyl-[acyl-carrier protein] <=> 3-Oxodecanoyl-[acp] + CO2 + Acyl-carrier protein (R04960, EC 2.3.1.179, 2.3.1.41). Catalysed by 3-oxoacyl-[acyl-carrier-protein] synthase I: DTQ13_05175; 3-oxoacyl-[acyl-carrier-protein] synthase II: fabF.
Step 14: 3-Oxodecanoyl-[acp] <=> (3R)-3-Hydroxydecanoyl-[acyl-carrier protein]. (3R)-3-Hydroxydecanoyl-[acyl-carrier protein] + NADP+ <=> 3-Oxodecanoyl-[acp] + NADPH (R04534, EC 1.1.1.100). Catalysed by 3-oxoacyl-[acyl-carrier protein] reductase: fabG, DTQ13_07855.
Step 15: (3R)-3-Hydroxydecanoyl-[acyl-carrier protein] <=> trans-Dec-2-enoyl-[acp]. (3R)-3-Hydroxydecanoyl-[acyl-carrier protein] <=> trans-Dec-2-enoyl-[acp] + H2O (R04535, EC 4.2.1.59). Catalysed by 3-hydroxyacyl-[acyl-carrier-protein] dehydratase: fabZ.
Step 16: trans-Dec-2-enoyl-[acp] <=> Decanoyl-[acp]. Decanoyl-[acp] + NAD+ <=> trans-Dec-2-enoyl-[acp] + NADH + H+ (R04961, EC 1.3.1.9). Catalysed by enoyl-[acyl-carrier protein] reductase I: DTQ13_00340; enoyl-[acyl-carrier protein] reductase II: DTQ13_00580. Alternatively: Decanoyl-[acp] + NADP+ <=> trans-Dec-2-enoyl-[acp] + NADPH + H+ (R04962, EC 1.3.1.10). Catalysed by enoyl-[acyl-carrier protein] reductase I: DTQ13_00340.
Step 17: Decanoyl-[acp] + Malonyl-[acyl-carrier protein] <=> 3-Oxododecanoyl-[acp]. Decanoyl-[acp] + Malonyl-[acyl-carrier protein] <=> 3-Oxododecanoyl-[acp] + CO2 + Acyl-carrier protein (R04963, EC 2.3.1.179, 2.3.1.41). Catalysed by 3-oxoacyl-[acyl-carrier-protein] synthase I: DTQ13_05175; 3-oxoacyl-[acyl-carrier-protein] synthase II: fabF.
Step 18: 3-Oxododecanoyl-[acp] <=> (3R)-3-Hydroxydodecanoyl-[acyl-carrier protein]. (3R)-3-Hydroxydodecanoyl-[acyl-carrier protein] + NADP+ <=> 3-Oxododecanoyl-[acp] + NADPH + H+ (R04964, EC 1.1.1.100). Catalysed by 3-oxoacyl-[acyl-carrier protein] reductase: fabG, DTQ13_07855.
Step 19: (3R)-3-Hydroxydodecanoyl-[acyl-carrier protein] <=> trans-Dodec-2-enoyl-[acp]. (3R)-3-Hydroxydodecanoyl-[acyl-carrier protein] <=> trans-Dodec-2-enoyl-[acp] + H2O (R04965, EC 4.2.1.59). Catalysed by 3-hydroxyacyl-[acyl-carrier-protein] dehydratase: fabZ.
Step 20: trans-Dodec-2-enoyl-[acp] <=> Dodecanoyl-[acyl-carrier protein]. Dodecanoyl-[acyl-carrier protein] + NAD+ <=> trans-Dodec-2-enoyl-[acp] + NADH + H+ (R04724, EC 1.3.1.9). Catalysed by enoyl-[acyl-carrier protein] reductase I: DTQ13_00340; enoyl-[acyl-carrier protein] reductase II: DTQ13_00580. Alternatively: Dodecanoyl-[acyl-carrier protein] + NADP+ <=> trans-Dodec-2-enoyl-[acp] + NADPH + H+ (R04725, EC 1.3.1.10). Catalysed by enoyl-[acyl-carrier protein] reductase I: DTQ13_00340.
Step 21: Dodecanoyl-[acyl-carrier protein] + Malonyl-[acyl-carrier protein] <=> 3-Oxotetradecanoyl-[acp]. Dodecanoyl-[acyl-carrier protein] + Malonyl-[acyl-carrier protein] <=> 3-Oxotetradecanoyl-[acp] + CO2 + Acyl-carrier protein (R04726, EC 2.3.1.179, 2.3.1.41). Catalysed by 3-oxoacyl-[acyl-carrier-protein] synthase I: DTQ13_05175; 3-oxoacyl-[acyl-carrier-protein] synthase II: fabF.
Step 22: 3-Oxotetradecanoyl-[acp] <=> (3R)-3-Hydroxytetradecanoyl-[acyl-carrier protein]. (3R)-3-Hydroxytetradecanoyl-[acyl-carrier protein] + NADP+ <=> 3-Oxotetradecanoyl-[acp] + NADPH + H+ (R04566, EC 1.1.1.100). Catalysed by 3-oxoacyl-[acyl-carrier protein] reductase: fabG, DTQ13_07855.
Step 23: (3R)-3-Hydroxytetradecanoyl-[acyl-carrier protein] <=> trans-Tetradec-2-enoyl-[acp]. (3R)-3-Hydroxytetradecanoyl-[acyl-carrier protein] <=> trans-Tetradec-2-enoyl-[acp] + H2O (R04568, EC 4.2.1.59). Catalysed by 3-hydroxyacyl-[acyl-carrier-protein] dehydratase: fabZ.
Step 24: trans-Tetradec-2-enoyl-[acp] <=> Tetradecanoyl-[acp]. Tetradecanoyl-[acp] + NAD+ <=> trans-Tetradec-2-enoyl-[acp] + NADH + H+ (R04966, EC 1.3.1.9). Catalysed by enoyl-[acyl-carrier protein] reductase I: DTQ13_00340; enoyl-[acyl-carrier protein] reductase II: DTQ13_00580. Alternatively: Tetradecanoyl-[acp] + NADP+ <=> trans-Tetradec-2-enoyl-[acp] + NADPH + H+ (R04967, EC 1.3.1.10). Catalysed by enoyl-[acyl-carrier protein] reductase I: DTQ13_00340.
Step 25: Tetradecanoyl-[acp] + Malonyl-[acyl-carrier protein] <=> 3-Oxohexadecanoyl-[acp]. Tetradecanoyl-[acp] + Malonyl-[acyl-carrier protein] <=> 3-Oxohexadecanoyl-[acp] + CO2 + Acyl-carrier protein (R04968, EC 2.3.1.179, 2.3.1.41). Catalysed by 3-oxoacyl-[acyl-carrier-protein] synthase I: DTQ13_05175; 3-oxoacyl-[acyl-carrier-protein] synthase II: fabF.
Step 26: 3-Oxohexadecanoyl-[acp] <=> (3R)-3-Hydroxypalmitoyl-[acyl-carrier protein]. (3R)-3-Hydroxypalmitoyl-[acyl-carrier protein] + NADP+ <=> 3-Oxohexadecanoyl-[acp] + NADPH + H+ (R04543, EC 1.1.1.100). Catalysed by 3-oxoacyl-[acyl-carrier protein] reductase: fabG, DTQ13_07855.
Step 27: (3R)-3-Hydroxypalmitoyl-[acyl-carrier protein] <=> trans-Hexadec-2-enoyl-[acp]. (3R)-3-Hydroxypalmitoyl-[acyl-carrier protein] <=> trans-Hexadec-2-enoyl-[acp] + H2O (R04544, EC 4.2.1.59). Catalysed by 3-hydroxyacyl-[acyl-carrier-protein] dehydratase: fabZ.
Step 28: trans-Hexadec-2-enoyl-[acp] <=> Hexadecanoyl-[acp]. Hexadecanoyl-[acp] + NAD+ <=> trans-Hexadec-2-enoyl-[acp] + NADH + H+ (R04969, EC 1.3.1.9). Catalysed by enoyl-[acyl-carrier protein] reductase I: DTQ13_00340; enoyl-[acyl-carrier protein] reductase II: DTQ13_00580. Alternatively: Hexadecanoyl-[acp] + NADP+ <=> trans-Hexadec-2-enoyl-[acp] + NADPH + H+ (R04970, EC 1.3.1.10). Catalysed by enoyl-[acyl-carrier protein] reductase I: DTQ13_00340.

Pentose phosphate pathway (Pentose phosphate cycle) (module M00004, complete in this genome)
Step 1: beta-D-Glucose 6-phosphate <=> D-Glucono-1,5-lactone 6-phosphate. beta-D-Glucose 6-phosphate + NADP+ <=> D-Glucono-1,5-lactone 6-phosphate + NADPH + H+ (R02736, EC 1.1.1.363, 1.1.1.49). Catalysed by glucose-6-phosphate 1-dehydrogenase: zwf (DTQ13_00990). Alternatively: beta-D-Glucose 6-phosphate + NAD+ <=> D-Glucono-1,5-lactone 6-phosphate + NADH + H+ (R10907, EC 1.1.1.363). Catalysed by glucose-6-phosphate 1-dehydrogenase: zwf.
Step 2: D-Glucono-1,5-lactone 6-phosphate <=> 6-Phospho-D-gluconate. D-Glucono-1,5-lactone 6-phosphate + H2O <=> 6-Phospho-D-gluconate (R02035, EC 3.1.1.31). Catalysed by 6-phosphogluconolactonase: pgl (DTQ13_06910); 6-phosphogluconolactonase: DTQ13_00595.
Step 3: 6-Phospho-D-gluconate <=> D-Ribulose 5-phosphate. 6-Phospho-D-gluconate + NADP+ <=> D-Ribulose 5-phosphate + CO2 + NADPH + H+ (R01528, EC 1.1.1.44). Catalysed by 6-phosphogluconate dehydrogenase: gnd (DTQ13_06900). Alternatively: 6-Phospho-D-gluconate + NAD+ <=> D-Ribulose 5-phosphate + CO2 + NADH + H+ (R10221, EC 1.1.1.343). Catalysed by 6-phosphogluconate dehydrogenase: gnd.
Step 4: D-Ribulose 5-phosphate <=> D-Xylulose 5-phosphate (R01529, EC 5.1.3.1). Catalysed by ribulose-phosphate 3-epimerase: rpe (DTQ13_04825).
Step 5: From the product of step 3: D-Ribulose 5-phosphate <=> D-Ribose 5-phosphate. D-Ribose 5-phosphate <=> D-Ribulose 5-phosphate (R01056, EC 5.3.1.6). Catalysed by ribose 5-phosphate isomerase A: DTQ13_06915.
Step 6: D-Ribose 5-phosphate + D-Xylulose 5-phosphate <=> Sedoheptulose 7-phosphate + D-Glyceraldehyde 3-phosphate. Sedoheptulose 7-phosphate + D-Glyceraldehyde 3-phosphate <=> D-Ribose 5-phosphate + D-Xylulose 5-phosphate (R01641, EC 2.2.1.1). Catalysed by transketolase: tkt (DTQ13_06890).
Step 7: Sedoheptulose 7-phosphate + D-Glyceraldehyde 3-phosphate <=> D-Erythrose 4-phosphate + D-Fructose 6-phosphate (R08575, EC 2.2.1.2). Catalysed by transaldolase / glucose-6-phosphate isomerase: DTQ13_06895.
Step 8: D-Erythrose 4-phosphate + D-Xylulose 5-phosphate <=> D-Fructose 6-phosphate + D-Glyceraldehyde 3-phosphate. D-Fructose 6-phosphate + D-Glyceraldehyde 3-phosphate <=> D-Erythrose 4-phosphate + D-Xylulose 5-phosphate (R01067, EC 2.2.1.1). Catalysed by transketolase: tkt.
Step 9: D-Fructose 6-phosphate <=> alpha-D-Glucose 6-phosphate. alpha-D-Glucose 6-phosphate <=> D-Fructose 6-phosphate (R13199, EC 5.3.1.9). Catalysed by transaldolase / glucose-6-phosphate isomerase: DTQ13_06895.
Step 10: alpha-D-Glucose 6-phosphate <=> beta-D-Glucose 6-phosphate (R02739, EC 5.3.1.9). Catalysed by transaldolase / glucose-6-phosphate isomerase: DTQ13_06895.

De novo purine biosynthesis, PRPP + glutamine => IMP (module M00048, complete in this genome)
Step 1: 5-Phospho-alpha-D-ribose 1-diphosphate + L-Glutamine <=> 5-Phosphoribosylamine. 5-Phosphoribosylamine + Diphosphate + L-Glutamate <=> L-Glutamine + 5-Phospho-alpha-D-ribose 1-diphosphate + H2O (R01072, EC 2.4.2.14). Catalysed by amidophosphoribosyltransferase: DTQ13_06620.
Step 2: 5-Phosphoribosylamine <=> 5'-Phosphoribosylglycinamide. ATP + 5-Phosphoribosylamine + Glycine <=> ADP + Orthophosphate + 5'-Phosphoribosylglycinamide (R04144, EC 6.3.4.13). Catalysed by phosphoribosylamine---glycine ligase: DTQ13_07090.
Step 3: 5'-Phosphoribosylglycinamide <=> 5'-Phosphoribosyl-N-formylglycinamide. 10-Formyltetrahydrofolate + 5'-Phosphoribosylglycinamide <=> Tetrahydrofolate + 5'-Phosphoribosyl-N-formylglycinamide (R04325, EC 2.1.2.2). Catalysed by phosphoribosylglycinamide formyltransferase 1: DTQ13_07965.
Step 4: 5'-Phosphoribosyl-N-formylglycinamide <=> 2-(Formamido)-N1-(5'-phosphoribosyl)acetamidine. ATP + 5'-Phosphoribosyl-N-formylglycinamide + L-Glutamine + H2O <=> ADP + Orthophosphate + 2-(Formamido)-N1-(5'-phosphoribosyl)acetamidine + L-Glutamate (R04463, EC 6.3.5.3). Catalysed by phosphoribosylformylglycinamidine synthase subunit PurS: DTQ13_08375; phosphoribosylformylglycinamidine synthase subunit PurQ / glutaminase: DTQ13_08385; phosphoribosylformylglycinamidine synthase subunit PurL: DTQ13_08390.
Step 5: 2-(Formamido)-N1-(5'-phosphoribosyl)acetamidine <=> Aminoimidazole ribotide. ATP + 2-(Formamido)-N1-(5'-phosphoribosyl)acetamidine <=> ADP + Orthophosphate + Aminoimidazole ribotide (R04208, EC 6.3.3.1). Catalysed by phosphoribosylformylglycinamidine cyclo-ligase: DTQ13_07970.
Step 6: Aminoimidazole ribotide <=> 5-Carboxyamino-1-(5-phospho-D-ribosyl)imidazole. ATP + Aminoimidazole ribotide + HCO3- <=> ADP + Orthophosphate + 5-Carboxyamino-1-(5-phospho-D-ribosyl)imidazole (R07404, EC 6.3.4.18). Catalysed by 5-(carboxyamino)imidazole ribonucleotide synthase: DTQ13_09005.
Step 7: 5-Carboxyamino-1-(5-phospho-D-ribosyl)imidazole <=> 1-(5-Phospho-D-ribosyl)-5-amino-4-imidazolecarboxylate (R07405, EC 5.4.99.18). Catalysed by 5-(carboxyamino)imidazole ribonucleotide mutase: purE (DTQ13_09010).
Step 8: 1-(5-Phospho-D-ribosyl)-5-amino-4-imidazolecarboxylate <=> 1-(5'-Phosphoribosyl)-5-amino-4-(N-succinocarboxamide)-imidazole. ATP + 1-(5-Phospho-D-ribosyl)-5-amino-4-imidazolecarboxylate + L-Aspartate <=> ADP + Orthophosphate + 1-(5'-Phosphoribosyl)-5-amino-4-(N-succinocarboxamide)-imidazole (R04591, EC 6.3.2.6). Catalysed by phosphoribosylaminoimidazole-succinocarboxamide synthase: DTQ13_08370.
Step 9: 1-(5'-Phosphoribosyl)-5-amino-4-(N-succinocarboxamide)-imidazole <=> 1-(5'-Phosphoribosyl)-5-amino-4-imidazolecarboxamide. 1-(5'-Phosphoribosyl)-5-amino-4-(N-succinocarboxamide)-imidazole <=> Fumarate + 1-(5'-Phosphoribosyl)-5-amino-4-imidazolecarboxamide (R04559, EC 4.3.2.2). Catalysed by adenylosuccinate lyase: DTQ13_08365.
Step 10: 1-(5'-Phosphoribosyl)-5-amino-4-imidazolecarboxamide <=> 1-(5'-Phosphoribosyl)-5-formamido-4-imidazolecarboxamide. 10-Formyltetrahydrofolate + 1-(5'-Phosphoribosyl)-5-amino-4-imidazolecarboxamide <=> Tetrahydrofolate + 1-(5'-Phosphoribosyl)-5-formamido-4-imidazolecarboxamide (R04560, EC 2.1.2.3). Catalysed by phosphoribosylaminoimidazolecarboxamide formyltransferase / IMP cyclohydrolase: DTQ13_02225.
Step 11: 1-(5'-Phosphoribosyl)-5-formamido-4-imidazolecarboxamide <=> IMP. IMP + H2O <=> 1-(5'-Phosphoribosyl)-5-formamido-4-imidazolecarboxamide (R01127, EC 3.5.4.10). Catalysed by phosphoribosylaminoimidazolecarboxamide formyltransferase / IMP cyclohydrolase: DTQ13_02225.

Histidine biosynthesis, PRPP => histidine (module M00026, complete in this genome)
Step 1: 5-Phospho-alpha-D-ribose 1-diphosphate <=> 1-(5-Phospho-D-ribosyl)-ATP. 1-(5-Phospho-D-ribosyl)-ATP + Diphosphate <=> ATP + 5-Phospho-alpha-D-ribose 1-diphosphate (R01071, EC 2.4.2.17). Catalysed by ATP phosphoribosyltransferase: DTQ13_03855; ATP phosphoribosyltransferase regulatory subunit: DTQ13_03330.
Step 2: 1-(5-Phospho-D-ribosyl)-ATP <=> Phosphoribosyl-AMP. 1-(5-Phospho-D-ribosyl)-ATP + H2O <=> Phosphoribosyl-AMP + Diphosphate (R04035, EC 3.6.1.31). Catalysed by phosphoribosyl-ATP pyrophosphohydrolase: DTQ13_05865, DTQ13_06610.
Step 3: Phosphoribosyl-AMP <=> 5-(5-Phospho-D-ribosylaminoformimino)-1-(5-phosphoribosyl)-imidazole-4-carboxamide. Phosphoribosyl-AMP + H2O <=> 5-(5-Phospho-D-ribosylaminoformimino)-1-(5-phosphoribosyl)-imidazole-4-carboxamide (R04037, EC 3.5.4.19). Catalysed by phosphoribosyl-AMP cyclohydrolase: DTQ13_00195.
Step 4: 5-(5-Phospho-D-ribosylaminoformimino)-1-(5-phosphoribosyl)-imidazole-4-carboxamide <=> N-(5'-Phospho-D-1'-ribulosylformimino)-5-amino-1-(5''-phospho-D-ribosyl)-4-imidazolecarboxamide (R04640, EC 5.3.1.16). Catalysed by phosphoribosylformimino-5-aminoimidazole carboxamide ribotide isomerase: hisA (DTQ13_05875).
Step 5: N-(5'-Phospho-D-1'-ribulosylformimino)-5-amino-1-(5''-phospho-D-ribosyl)-4-imidazolecarboxamide <=> D-erythro-1-(Imidazol-4-yl)glycerol 3-phosphate. N-(5'-Phospho-D-1'-ribulosylformimino)-5-amino-1-(5''-phospho-D-ribosyl)-4-imidazolecarboxamide + L-Glutamine <=> D-erythro-1-(Imidazol-4-yl)glycerol 3-phosphate + 1-(5'-Phosphoribosyl)-5-amino-4-imidazolecarboxamide + L-Glutamate (R04558, EC 4.3.2.10). Catalysed by imidazole glycerol-phosphate synthase subunit HisF: DTQ13_05870; imidazole glycerol-phosphate synthase subunit HisH: DTQ13_05880.
Step 6: D-erythro-1-(Imidazol-4-yl)glycerol 3-phosphate <=> 3-(Imidazol-4-yl)-2-oxopropyl phosphate. D-erythro-1-(Imidazol-4-yl)glycerol 3-phosphate <=> 3-(Imidazol-4-yl)-2-oxopropyl phosphate + H2O (R03457, EC 4.2.1.19). Catalysed by imidazoleglycerol-phosphate dehydratase: DTQ13_05885.
Step 7: 3-(Imidazol-4-yl)-2-oxopropyl phosphate <=> L-Histidinol phosphate. L-Histidinol phosphate + 2-Oxoglutarate <=> 3-(Imidazol-4-yl)-2-oxopropyl phosphate + L-Glutamate (R03243, EC 2.6.1.9). Catalysed by histidinol-phosphate aminotransferase: DTQ13_06880.
Step 8: L-Histidinol phosphate <=> L-Histidinol. L-Histidinol phosphate + H2O <=> L-Histidinol + Orthophosphate (R03013, EC 3.1.3.15). Catalysed by histidinol-phosphatase: DTQ13_08130.
Step 9: L-Histidinol <=> L-Histidinal. L-Histidinol + NAD+ <=> L-Histidinal + NADH + H+ (R03012, EC 1.1.1.23). Catalysed by histidinol dehydrogenase: hisD (DTQ13_03850).
Step 10: L-Histidinal <=> L-Histidine. L-Histidinal + H2O + NAD+ <=> L-Histidine + NADH + H+ (R01163, EC 1.1.1.23). Catalysed by histidinol dehydrogenase: hisD.

Lysine biosynthesis, succinyl-DAP pathway, aspartate => lysine (module M00016, complete in this genome)
Step 1: L-Aspartate <=> 4-Phospho-L-aspartate. ATP + L-Aspartate <=> ADP + 4-Phospho-L-aspartate (R00480, EC 2.7.2.4). Catalysed by aspartate kinase: DTQ13_00585.
Step 2: 4-Phospho-L-aspartate <=> L-Aspartate 4-semialdehyde. L-Aspartate 4-semialdehyde + Orthophosphate + NADP+ <=> 4-Phospho-L-aspartate + NADPH + H+ (R02291, EC 1.2.1.11). Catalysed by aspartate-semialdehyde dehydrogenase: DTQ13_05585.
Step 3: L-Aspartate 4-semialdehyde <=> (2S,4S)-4-Hydroxy-2,3,4,5-tetrahydrodipicolinate. L-Aspartate 4-semialdehyde + Pyruvate <=> (2S,4S)-4-Hydroxy-2,3,4,5-tetrahydrodipicolinate + H2O (R10147, EC 4.3.3.7). Catalysed by 4-hydroxy-tetrahydrodipicolinate synthase: DTQ13_03635, DTQ13_08145.
Step 4: (2S,4S)-4-Hydroxy-2,3,4,5-tetrahydrodipicolinate <=> 2,3,4,5-Tetrahydrodipicolinate. 2,3,4,5-Tetrahydrodipicolinate + NAD+ + H2O <=> (2S,4S)-4-Hydroxy-2,3,4,5-tetrahydrodipicolinate + NADH + H+ (R04198, EC 1.17.1.8). Catalysed by 4-hydroxy-tetrahydrodipicolinate reductase: DTQ13_05635. Alternatively: 2,3,4,5-Tetrahydrodipicolinate + NADP+ + H2O <=> (2S,4S)-4-Hydroxy-2,3,4,5-tetrahydrodipicolinate + NADPH + H+ (R04199, EC 1.17.1.8). Catalysed by 4-hydroxy-tetrahydrodipicolinate reductase: DTQ13_05635.
Step 5: 2,3,4,5-Tetrahydrodipicolinate <=> N-Succinyl-2-L-amino-6-oxoheptanedioate. Succinyl-CoA + 2,3,4,5-Tetrahydrodipicolinate + H2O <=> CoA + N-Succinyl-2-L-amino-6-oxoheptanedioate (R04365, EC 2.3.1.117). Catalysed by 2,3,4,5-tetrahydropyridine-2,6-dicarboxylate N-succinyltransferase: dapD (DTQ13_07555).
Step 6: N-Succinyl-2-L-amino-6-oxoheptanedioate <=> N-Succinyl-LL-2,6-diaminoheptanedioate. N-Succinyl-LL-2,6-diaminoheptanedioate + 2-Oxoglutarate <=> N-Succinyl-2-L-amino-6-oxoheptanedioate + L-Glutamate (R04475, EC 2.6.1.17). Catalysed by acetylornithine/N-succinyldiaminopimelate aminotransferase: DTQ13_03550.
Step 7: N-Succinyl-LL-2,6-diaminoheptanedioate <=> LL-2,6-Diaminoheptanedioate. N-Succinyl-LL-2,6-diaminoheptanedioate + H2O <=> Succinate + LL-2,6-Diaminoheptanedioate (R02734, EC 3.5.1.18). Catalysed by succinyl-diaminopimelate desuccinylase: DTQ13_07560.
Step 8: LL-2,6-Diaminoheptanedioate <=> meso-2,6-Diaminoheptanedioate (R02735, EC 5.1.1.7). Catalysed by diaminopimelate epimerase: DTQ13_03310.
Step 9: meso-2,6-Diaminoheptanedioate <=> L-Lysine. meso-2,6-Diaminoheptanedioate <=> L-Lysine + CO2 (R00451, EC 4.1.1.20). Catalysed by diaminopimelate decarboxylase: lysA (DTQ13_08000).

Pimeloyl-ACP biosynthesis, BioC-BioH pathway, malonyl-ACP => pimeloyl-ACP (module M00572, complete in this genome)
Step 1: Malonyl-[acyl-carrier protein] <=> Malonyl-[acp] methyl ester. Reaction R09543. No gene is listed for this step.
Step 2: Malonyl-[acp] methyl ester <=> 3-Ketoglutaryl-[acp] methyl ester. Malonyl-[acp] methyl ester + Malonyl-[acyl-carrier protein] <=> 3-Ketoglutaryl-[acp] methyl ester + CO2 + Acyl-carrier protein (R10115, EC 2.3.1.179, 2.3.1.41). Catalysed by 3-oxoacyl-[acyl-carrier-protein] synthase I: DTQ13_05175; 3-oxoacyl-[acyl-carrier-protein] synthase II: fabF.
Step 3: 3-Ketoglutaryl-[acp] methyl ester <=> 3-Hydroxyglutaryl-[acp] methyl ester. 3-Ketoglutaryl-[acp] methyl ester + NADPH + H+ <=> 3-Hydroxyglutaryl-[acp] methyl ester + NADP+ (R10116, EC 1.1.1.100). Catalysed by 3-oxoacyl-[acyl-carrier protein] reductase: fabG, DTQ13_07855.
Step 4: 3-Hydroxyglutaryl-[acp] methyl ester <=> Enoylglutaryl-[acp] methyl ester. 3-Hydroxyglutaryl-[acp] methyl ester <=> Enoylglutaryl-[acp] methyl ester + H2O (R10117, EC 4.2.1.59). Catalysed by 3-hydroxyacyl-[acyl-carrier-protein] dehydratase: fabZ.
Step 5: Enoylglutaryl-[acp] methyl ester <=> Glutaryl-[acp] methyl ester. Enoylglutaryl-[acp] methyl ester + NADPH + H+ <=> Glutaryl-[acp] methyl ester + NADP+ (R10118, EC 1.3.1.10). Catalysed by enoyl-[acyl-carrier protein] reductase I: DTQ13_00340.
Step 6: Glutaryl-[acp] methyl ester <=> 3-Ketopimeloyl-[acp] methyl ester. Glutaryl-[acp] methyl ester + Malonyl-[acyl-carrier protein] <=> 3-Ketopimeloyl-[acp] methyl ester + CO2 + Acyl-carrier protein (R10119, EC 2.3.1.179, 2.3.1.41). Catalysed by 3-oxoacyl-[acyl-carrier-protein] synthase I: DTQ13_05175; 3-oxoacyl-[acyl-carrier-protein] synthase II: fabF.
Step 7: 3-Ketopimeloyl-[acp] methyl ester <=> 3-Hydroxypimeloyl-[acp] methyl ester. 3-Ketopimeloyl-[acp] methyl ester + NADPH + H+ <=> 3-Hydroxypimeloyl-[acp] methyl ester + NADP+ (R10120, EC 1.1.1.100). Catalysed by 3-oxoacyl-[acyl-carrier protein] reductase: fabG, DTQ13_07855.
Step 8: 3-Hydroxypimeloyl-[acp] methyl ester <=> Enoylpimeloyl-[acp] methyl ester. 3-Hydroxypimeloyl-[acp] methyl ester <=> Enoylpimeloyl-[acp] methyl ester + H2O (R10121, EC 4.2.1.59). Catalysed by 3-hydroxyacyl-[acyl-carrier-protein] dehydratase: fabZ.
Step 9: Enoylpimeloyl-[acp] methyl ester <=> Pimeloyl-[acyl-carrier protein] methyl ester. Enoylpimeloyl-[acp] methyl ester + NADPH + H+ <=> Pimeloyl-[acyl-carrier protein] methyl ester + NADP+ (R10122, EC 1.3.1.10). Catalysed by enoyl-[acyl-carrier protein] reductase I: DTQ13_00340.
Step 10: Pimeloyl-[acyl-carrier protein] methyl ester <=> Pimeloyl-[acyl-carrier protein]. Pimeloyl-[acyl-carrier protein] methyl ester + H2O <=> Pimeloyl-[acyl-carrier protein] + Methanol (R09725, EC 3.1.1.85). Catalysed by pimeloyl-[acyl-carrier protein] methyl ester esterase: DTQ13_04675.

Deoxyribonucleotide biosynthesis, ADP/GDP/CDP/UDP => dATP/dGTP/dCTP/dUTP (module M00053, complete in this genome)
Step 1: ADP <=> dADP. dADP + Thioredoxin disulfide + H2O <=> Thioredoxin + ADP (R02017, EC 1.17.4.1). Catalysed by ribonucleoside-diphosphate reductase alpha chain: DTQ13_00330, DTQ13_04495; ribonucleoside-diphosphate reductase beta chain: DTQ13_00325.
Step 2: dADP <=> dATP. ATP + dADP <=> ADP + dATP (R01137, EC 2.7.4.6). Catalysed by nucleoside-diphosphate kinase: DTQ13_07960.
Step 3: New starting compound: GDP <=> dGDP. dGDP + Thioredoxin disulfide + H2O <=> GDP + Thioredoxin (R02019, EC 1.17.4.1). Catalysed by ribonucleoside-diphosphate reductase alpha chain: DTQ13_00330, DTQ13_04495; ribonucleoside-diphosphate reductase beta chain: DTQ13_00325.
Step 4: dGDP <=> dGTP. ATP + dGDP <=> ADP + dGTP (R01857, EC 2.7.4.6). Catalysed by nucleoside-diphosphate kinase: DTQ13_07960.
Step 5: New starting compound: CDP <=> dCDP. dCDP + Thioredoxin disulfide + H2O <=> Thioredoxin + CDP (R02024, EC 1.17.4.1). Catalysed by ribonucleoside-diphosphate reductase alpha chain: DTQ13_00330, DTQ13_04495; ribonucleoside-diphosphate reductase beta chain: DTQ13_00325.
Step 6: dCDP <=> dCTP. ATP + dCDP <=> ADP + dCTP (R02326, EC 2.7.4.6). Catalysed by nucleoside-diphosphate kinase: DTQ13_07960.
Step 7: New starting compound: UDP <=> dUDP. dUDP + Thioredoxin disulfide + H2O <=> Thioredoxin + UDP (R02018, EC 1.17.4.1). Catalysed by ribonucleoside-diphosphate reductase alpha chain: DTQ13_00330, DTQ13_04495; ribonucleoside-diphosphate reductase beta chain: DTQ13_00325.
Step 8: dUDP <=> dUTP. ATP + dUDP <=> ADP + dUTP (R02331, EC 2.7.4.6). Catalysed by nucleoside-diphosphate kinase: DTQ13_07960.

PreQ1 biosynthesis, GTP => 7-Aminomethyl-7-deazaguanine (module M00988, complete in this genome)
Step 1: GTP <=> Formamidopyrimidine nucleoside triphosphate. GTP + H2O <=> Formamidopyrimidine nucleoside triphosphate (R00428, EC 3.5.4.16). Catalysed by GTP cyclohydrolase IA: folE (DTQ13_05280).
Step 2: Formamidopyrimidine nucleoside triphosphate <=> 2,5-Diaminopyrimidine nucleoside triphosphate. Formamidopyrimidine nucleoside triphosphate + H2O <=> 2,5-Diaminopyrimidine nucleoside triphosphate + Formate (R05046, EC 3.5.4.16). Catalysed by GTP cyclohydrolase IA: folE.
Step 3: 2,5-Diaminopyrimidine nucleoside triphosphate <=> 2,5-Diamino-6-(5'-triphosphoryl-3',4'-trihydroxy-2'-oxopentyl)-amino-4-oxopyrimidine (R05048, EC 3.5.4.16). Catalysed by GTP cyclohydrolase IA: folE.
Step 4: 2,5-Diamino-6-(5'-triphosphoryl-3',4'-trihydroxy-2'-oxopentyl)-amino-4-oxopyrimidine <=> 7,8-Dihydroneopterin 3'-triphosphate. 7,8-Dihydroneopterin 3'-triphosphate + H2O <=> 2,5-Diamino-6-(5'-triphosphoryl-3',4'-trihydroxy-2'-oxopentyl)-amino-4-oxopyrimidine (R04639, EC 3.5.4.16). Catalysed by GTP cyclohydrolase IA: folE.
Step 5: 7,8-Dihydroneopterin 3'-triphosphate <=> 6-Carboxy-5,6,7,8-tetrahydropterin. 7,8-Dihydroneopterin 3'-triphosphate + H2O <=> 6-Carboxy-5,6,7,8-tetrahydropterin + Acetaldehyde + Triphosphate (R09959, EC 4.1.2.50). Catalysed by 6-pyruvoyltetrahydropterin/6-carboxytetrahydropterin synthase: DTQ13_05285.
Step 6: 6-Carboxy-5,6,7,8-tetrahydropterin <=> 7-Carboxy-7-carbaguanine. 6-Carboxy-5,6,7,8-tetrahydropterin <=> 7-Carboxy-7-carbaguanine + Ammonia (R10002, EC 4.3.99.3). Catalysed by 7-carboxy-7-deazaguanine synthase: queE (DTQ13_05295).
Step 7: 7-Carboxy-7-carbaguanine <=> 7-Cyano-7-carbaguanine. 2 ATP + Ammonia + 7-Carboxy-7-carbaguanine <=> 2 AMP + 2 Diphosphate + 7-Cyano-7-carbaguanine (R09978, EC 6.3.4.20). Catalysed by 7-cyano-7-deazaguanine synthase: queC (DTQ13_05290).
Step 8: 7-Cyano-7-carbaguanine <=> 7-Aminomethyl-7-carbaguanine. 7-Aminomethyl-7-carbaguanine + 2 NADP+ <=> 7-Cyano-7-carbaguanine + 2 NADPH + 2 H+ (R07605, EC 1.7.1.13). Catalysed by 7-cyano-7-deazaguanine reductase: DTQ13_02905.

Shikimate pathway, phosphoenolpyruvate + erythrose-4P => chorismate (module M00022, complete in this genome)
Step 1: Phosphoenolpyruvate + D-Erythrose 4-phosphate <=> 2-Dehydro-3-deoxy-D-arabino-heptonate 7-phosphate. Phosphoenolpyruvate + D-Erythrose 4-phosphate + H2O <=> 2-Dehydro-3-deoxy-D-arabino-heptonate 7-phosphate + Orthophosphate (R01826, EC 2.5.1.54). Catalysed by 3-deoxy-7-phosphoheptulonate synthase: DTQ13_07265.
Step 2: 2-Dehydro-3-deoxy-D-arabino-heptonate 7-phosphate <=> 3-Dehydroquinate. 2-Dehydro-3-deoxy-D-arabino-heptonate 7-phosphate <=> 3-Dehydroquinate + Orthophosphate (R03083, EC 4.2.3.4). Catalysed by shikimate kinase / 3-dehydroquinate synthase: DTQ13_07365.
Step 3: 3-Dehydroquinate <=> 3-Dehydroshikimate. 3-Dehydroquinate <=> 3-Dehydroshikimate + H2O (R03084, EC 4.2.1.10). Catalysed by 3-dehydroquinate dehydratase II: aroQ (DTQ13_06365).
Step 4: 3-Dehydroshikimate <=> Shikimate. Shikimate + NADP+ <=> 3-Dehydroshikimate + NADPH + H+ (R02413, EC 1.1.1.25). Catalysed by shikimate dehydrogenase: DTQ13_00445.
Step 5: Shikimate <=> Shikimate 3-phosphate. ATP + Shikimate <=> ADP + Shikimate 3-phosphate (R02412, EC 2.7.1.71). Catalysed by shikimate kinase / 3-dehydroquinate synthase: DTQ13_07365.
Step 6: Shikimate 3-phosphate <=> 5-O-(1-Carboxyvinyl)-3-phosphoshikimate. Phosphoenolpyruvate + Shikimate 3-phosphate <=> Orthophosphate + 5-O-(1-Carboxyvinyl)-3-phosphoshikimate (R03460, EC 2.5.1.19). Catalysed by 3-phosphoshikimate 1-carboxyvinyltransferase: aroA (DTQ13_03160).
Step 7: 5-O-(1-Carboxyvinyl)-3-phosphoshikimate <=> Chorismate. 5-O-(1-Carboxyvinyl)-3-phosphoshikimate <=> Chorismate + Orthophosphate (R01714, EC 4.2.3.5). Catalysed by chorismate synthase: DTQ13_00335.
